Synthesis and degradation of ketone bodies in Streptococcus pseudopneumoniae (strain IS7493)
Subsystem of Path2Models BMID000000141471, a genome-scale metabolic model of Streptococcus pseudopneumoniae (strain IS7493). It holds 2 reactions and 1 gene.
The model assigns no subsystems; reactions are grouped by the KEGG pathway of their KEGG reaction, so a group may be only a fragment of its pathway. Arrows are two-way because the pipeline did not curate directions.

reaction | equation | compartment | EC | gene rule | PMID
MNXR2982_i: acetyl-CoA:acetoacetyl-CoA C-acetyltransferase (thioester-hydrolysing, carboxymethyl-forming) | H(+) + CoA + (3S)-3-hydroxy-3-methylglutaryl-CoA(5-) <=> acetoacetyl-CoA(4-) + H2O + acetyl-CoA(4-) | intracellular | 2.3.3.10, 4.1.3.5 | SPPN_RS09005 | -
MNXR2984_i: (S)-3-hydroxy-3-methylglutaryl-CoA acetoacetate-lyase (acetyl-CoA-forming) | acetoacetate + acetyl-CoA(4-) <=> (3S)-3-hydroxy-3-methylglutaryl-CoA(5-) | intracellular | 4.1.3.4 | - | -